P1_A10 (Mvgnu/glyclact): Alternate Carbon and Nitrogen source, Nucleotide Metabolism
Organism: an organism or community that the file does not name
4 reactions and 3 genes.
The model file names no subsystems; reactions are grouped by the subsystem or pathway that their identifiers have in BiGG, VMH, KEGG or MetaCyc, so a group may be only a fragment of its pathway.

reaction | equation | compartment | EC | gene rule | PMID
BUP: Beta ureidopropionase | 3-Ureidoisobutyrate + H2O + 2 H+ => L-3-Amino-isobutanoate + CO2 + Ammonium | cytosol | - | BGGIACJH_02349 | -
URO_c: Urate oxidase | H2O + O2 + Urate => 5-Hydroxyisourate + Hydrogen peroxide + H+ | cytosol | 1.7.3.3 | BGGIACJH_01422 | -
HIUH_c: Hydroxyisourate hydrolase | 5-Hydroxyisourate + H2O <=> 5-Hydroxy-2-oxo-4-ureido-2,5-dihydro-1H-imidazole-5-carboxylate | cytosol | 3.5.2.17 | BGGIACJH_00786 | -
5HPUDICDC_c: 5-Hydroxy-2-oxo-4-ureido-2,5-dihydro-1H-imidazole-5-carboxylate decarboxylase, spontaneous | 5-Hydroxy-2-oxo-4-ureido-2,5-dihydro-1H-imidazole-5-carboxylate + H+ => Allantoin + CO2 | cytosol | - | - | -

Genes: BGGIACJH_02349, BGGIACJH_00786, BGGIACJH_01422